One subsystem of Path2Models BMID000000142471, a genome-scale metabolic model of Methanoregula formicica (strain DSM 22288 / NBRC 105244 / SMSP): 3 reactions and 3 genes.
The model assigns no subsystems; reactions are grouped by the KEGG pathway of their KEGG reaction, so a group may be only a fragment of its pathway. Arrows are two-way because the pipeline did not curate directions.

1. 1D-myo-Inositol 3-phosphate phosphohydrolase, EC 3.1.3.25
   H2O + 1D-myo-inositol 3-phosphate(2-) ⇌ myo-inositol + phosphate  (intracellular)
   Genes: METFOR_RS07425

2. dTDP-6-deoxy-L-talose:NADP+ 4-oxidoreductase, EC 1.1.1.133, 1.1.1.134
   H(+) + dTDP-4-dehydro-6-deoxy-L-mannose(2-) + NADPH ⇌ NADP(+) + dTDP-6-deoxy-beta-L-mannose  (intracellular)
   Genes: METFOR_RS06440

3. alpha-D-Glucose 1-phosphate 1,6-phosphomutase, EC 5.4.2.2, 5.4.2.5
   beta-D-glucose 6-phosphate(2-) ⇌ alpha-D-glucose 1-phosphate(2-)  (intracellular)
   Genes: glmM

Subsystem: Streptomycin biosynthesis